# Cardiolipin Biosynthesis CL(a-13:0/i-16:0/i-18:0/i-22:0) (SMP0046776, PW047682)

Organism: Homo sapiens
Category: Disease

## Steps
1. NADH + Dihydroxyacetone phosphate + Hydrogen Ion => NAD + Glycerol 3-phosphate; catalyst: Glycerol-3-phosphate dehydrogenase [NAD(+)], cytoplasmic (GPD1)
2. Anteisotridecanoyl-CoA + Glycerol 3-phosphate => Coenzyme A + LPA(a-13:0/0:0); catalyst: Glycerol-3-phosphate acyltransferase 1, mitochondrial (GPAM)
3. Isohexadecanoyl-CoA + LPA(a-13:0/0:0) => Coenzyme A + PA(a-13:0/i-16:0); catalyst: 1-acyl-sn-glycerol-3-phosphate acyltransferase epsilon (AGPAT5)
4. Cytidine triphosphate + PA(a-13:0/i-16:0) => CDP-DG(a-13:0/i-16:0) + Pyrophosphate; catalyst: Phosphatidate cytidylyltransferase 2 (CDS2); EC 2.7.7.41
5. CDP-DG(a-13:0/i-16:0) + Glycerol 3-phosphate => Cytidine monophosphate + PGP(a-13:0/i-16:0); catalyst: CDP-diacylglycerol--glycerol-3-phosphate 3-phosphatidyltransferase, mitochondrial (PGS1); EC 2.7.8.5
6. Water + PGP(a-13:0/i-16:0) => Phosphate + PG(a-13:0/i-16:0); catalyst: Phosphatidylglycerophosphatase and protein-tyrosine phosphatase 1 (PTPMT1)
7. CDP-DG(i-18:0/i-22:0) + PG(a-13:0/i-16:0) => Cytidine monophosphate + CL(a-13:0/i-16:0/i-18:0/i-22:0); catalyst: Cardiolipin synthase (CRLS1)

## Linked pathways
Glycolysis via Dihydroxyacetone phosphate

## Proteins
Phosphatidate cytidylyltransferase 2 (CDS2, O95674); Cardiolipin synthase (CRLS1, Q9UJA2); CDP-diacylglycerol--glycerol-3-phosphate 3-phosphatidyltransferase, mitochondrial (PGS1, Q32NB8); Glycerol-3-phosphate acyltransferase 1, mitochondrial (GPAM, Q9HCL2); Glycerol-3-phosphate dehydrogenase [NAD(+)], cytoplasmic (GPD1, P21695); Phosphatidylglycerophosphatase and protein-tyrosine phosphatase 1 (PTPMT1, Q8WUK0); 1-acyl-sn-glycerol-3-phosphate acyltransferase epsilon (AGPAT5, Q9NUQ2)

## Metabolites
Anteisotridecanoyl-CoA; CDP-DG(a-13:0/i-16:0); CDP-DG(i-18:0/i-22:0); CL(a-13:0/i-16:0/i-18:0/i-22:0); Coenzyme A; Cytidine monophosphate; Cytidine triphosphate; Dihydroxyacetone phosphate; Glycerol 3-phosphate; Hydrogen Ion; Isohexadecanoyl-CoA; LPA(a-13:0/0:0); NAD; NADH; PA(a-13:0/i-16:0); PG(a-13:0/i-16:0); PGP(a-13:0/i-16:0); Phosphate; Pyrophosphate; Water

## Summary
Cardiolipin (CL) is an important component of the inner mitochondrial membrane where it constitutes about 20% of the total lipid composition. It is essential for the optimal function of numerous enzymes that are involved in mitochondrial energy metabolism. (Wikipedia) Cardiolipin biosynthesis occurs mainly in the mitochondria, but there also exists an alternative synthesis route for CDP-diacylglycerol that takes place in the endoplasmic reticulum. This second route may supplement this pathway. All membrane-localized enzymes are coloured dark green in the image. First, dihydroxyacetone phosphate (or glycerone phosphate) from glycolysis is used by the cytosolic enzyme glycerol-3-phosphate dehydrogenase [NAD(+)] to synthesize sn-glycerol 3-phosphate. Second, the mitochondrial outer membrane enzyme glycerol-3-phosphate acyltransferase esterifies an acyl-group to the sn-1 position of sn-glycerol 3-phosphate to form 1-acyl-sn-glycerol 3-phosphate (lysophosphatidic acid or LPA). Third, the enzyme 1-acyl-sn-glycerol-3-phosphate acyltransferase converts LPA into phosphatidic acid (PA or 1,2-diacyl-sn-glycerol 3-phosphate) by esterifying an acyl-group to the sn-2 position of the glycerol backbone. PA is then transferred to the inner mitochondrial membrane to continue cardiolipin synthesis. Fourth, magnesium-dependent phosphatidate cytidylyltransferase catalyzes the conversion of PA into CDP-diacylglycerol. Fifth, CDP-diacylglycerol--glycerol-3-phosphate 3-phosphatidyltransferase synthesizes phosphatidylglycerophosphate (PGP). Sixth, phosphatidylglycerophosphatase and protein-tyrosine phosphatase dephosphorylates PGP to form phosphatidylglycerol (PG). Last, cardiolipin synthase catalyzes the synthesis of cardiolipin by transferring a phosphatidyl group from a second CDP-diacylglycerol to PG. It requires a divalent metal cation cofactor. Newly synthesized cardiolipins undergo remodeling, a process carried out by the enzyme tafazzin. A mutated tafazzin gene disrupts this post-synthetic remodeling and causes Barth syndrome (BTHS), an X-linked human disease (PMID: 16973164). BTHS patients seem to lack acyl specificity and consequently, many potential cardiolipin species can exist (PMID: 16226238).

## References
PMID 16678169, PMID 21173190, PMID 22409430, PMID 18238778, PMID 16460752, PMID 24549054, PMID 7772607, PMID 14702039, PMID 17974005